Alanine, aspartate and glutamate metabolism - Pantoea ananatis AJ13355
KEGG pathway paj00250
Organism: Pantoea ananatis AJ13355 (Prokaryotes > Bacteria > Enterobacteria > Pantoea)
Projected from a reference pathway through KEGG orthologs, so not all of it need apply to this organism.
Class: Metabolism > Amino acid metabolism

## GABA (gamma-Aminobutyrate) shunt (module M00027, partly present)
1) L-Glutamate => 4-Aminobutanoate. Reaction R00261. No gene is listed for this step.
2) 4-Aminobutanoate <=> Succinate semialdehyde. 4-Aminobutanoate + 2-Oxoglutarate <=> Succinate semialdehyde + L-Glutamate (R01648, EC 2.6.1.19). Catalysed by 4-aminobutyrate aminotransferase: puuE (PAJ_1935); 4-aminobutyrate aminotransferase / (S)-3-amino-2-methylpropionate transaminase / 5-aminovalerate transaminase: gabT (PAJ_1706).
3) Succinate semialdehyde => Succinate. Succinate semialdehyde + NAD+ + H2O <=> Succinate + NADH + H+ (R00713, EC 1.2.1.16, 1.2.1.24). Catalysed by succinate-semialdehyde dehydrogenase / glutarate-semialdehyde dehydrogenase: ssdA (PAJ_0731), gabD (PAJ_1718), gabD (PAJ_2780); succinate-semialdehyde dehydrogenase: yneI (PAJ_p0100). Alternatively: Succinate semialdehyde + NADP+ + H2O <=> Succinate + NADPH + H+ (R00714, EC 1.2.1.16, 1.2.1.79). Catalysed by succinate-semialdehyde dehydrogenase / glutarate-semialdehyde dehydrogenase: ssdA, gabD; succinate-semialdehyde dehydrogenase: yneI.

## Further reactions
L-Glutamate <=> Ammonia + 2-Oxoglutarate. L-Glutamate + NAD+ + H2O <=> 2-Oxoglutarate + Ammonia + NADH + H+ (R00243, EC 1.4.1.3). Catalysed by glutamate dehydrogenase (NAD(P)+): gdhA (PAJ_p0043).
L-Glutamate <=> Ammonia + 2-Oxoglutarate. L-Glutamate + NADP+ + H2O <=> 2-Oxoglutarate + Ammonia + NADPH + H+ (R00248, EC 1.4.1.13, 1.4.1.3). Catalysed by glutamate dehydrogenase (NAD(P)+): gdhA; glutamate synthase (NADPH) large chain: gltA (PAJ_3566).
L-Glutamine + 2-Oxoglutarate => L-Glutamate. 2 L-Glutamate + NADP+ <=> L-Glutamine + 2-Oxoglutarate + NADPH + H+ (R00114, EC 1.4.1.13). Catalysed by glutamate synthase (NADPH) large chain: gltA.
L-Glutamate => L-Glutamine. ATP + L-Glutamate + Ammonia <=> ADP + Orthophosphate + L-Glutamine (R00253, EC 6.3.1.2). Catalysed by glutamine synthetase: glnA (PAJ_3152).
L-Glutamine => Ammonia + L-Glutamate. L-Glutamine + H2O <=> L-Glutamate + Ammonia (R00256, EC 3.5.1.2, 6.3.5.5). Catalysed by glutaminase: glsA1 (PAJ_p0132); carbamoyl-phosphate synthase large subunit: carB (PAJ_0021); carbamoyl-phosphate synthase small subunit: carA (PAJ_0020).
L-Glutamine => Carbamoyl phosphate. 2 ATP + L-Glutamine + HCO3- + H2O <=> 2 ADP + Orthophosphate + L-Glutamate + Carbamoyl phosphate (R00575, EC 6.3.5.5). Catalysed by carbamoyl-phosphate synthase large subunit: carB; carbamoyl-phosphate synthase small subunit: carA.
2-Oxoglutaramate => 2-Oxoglutarate. 2-Oxoglutaramate + H2O <=> 2-Oxoglutarate + Ammonia (R00269, EC 3.5.1.3). Catalysed by omega-amidase: yafV (PAJ_0204).
L-Glutamine => D-Glucosamine 6-phosphate. L-Glutamine + D-Fructose 6-phosphate <=> L-Glutamate + D-Glucosamine 6-phosphate (R00768, EC 2.6.1.16). Catalysed by glutamine---fructose-6-phosphate transaminase (isomerizing): glmS (PAJ_3195).
L-Glutamine => 5-Phosphoribosylamine. 5-Phosphoribosylamine + Diphosphate + L-Glutamate <=> L-Glutamine + 5-Phospho-alpha-D-ribose 1-diphosphate + H2O (R01072, EC 2.4.2.14). Catalysed by amidophosphoribosyltransferase: purF (PAJ_1953).
(S)-1-Pyrroline-5-carboxylate <=> L-Glutamate. (S)-1-Pyrroline-5-carboxylate + NAD+ + 2 H2O <=> L-Glutamate + NADH + H+ (R00707, EC 1.2.1.88). Catalysed by RHH-type transcriptional regulator, proline utilization regulon repressor / proline dehydrogenase / delta 1-pyrroline-5-carboxylate dehydrogenase: putA (PAJ_1566).
(S)-1-Pyrroline-5-carboxylate <=> L-Glutamate. (S)-1-Pyrroline-5-carboxylate + NADP+ + 2 H2O <=> L-Glutamate + NADPH + H+ (R00708, EC 1.2.1.88). Catalysed by RHH-type transcriptional regulator, proline utilization regulon repressor / proline dehydrogenase / delta 1-pyrroline-5-carboxylate dehydrogenase: putA.
L-Alanine <=> Pyruvate. L-Alanine + 2-Oxoglutarate <=> Pyruvate + L-Glutamate (R00258, EC 2.6.1.2). Catalysed by alanine-synthesizing transaminase: yfbQ (PAJ_1926).
2-Oxosuccinamate => Oxaloacetate. 2-Oxosuccinamate + H2O <=> Oxaloacetate + Ammonia (R00348, EC 3.5.1.3). Catalysed by omega-amidase: yafV.
L-Aspartate <=> Oxaloacetate. L-Aspartate + 2-Oxoglutarate <=> Oxaloacetate + L-Glutamate (R00355, EC 2.6.1.1). Catalysed by aspartate aminotransferase: aspC (PAJ_0692).
L-Aspartate => Oxaloacetate. L-Aspartate + H2O + Oxygen <=> Oxaloacetate + Ammonia + Hydrogen peroxide (R00357, EC 1.4.3.16). Catalysed by L-aspartate oxidase: nadB (PAJ_2191).
L-Asparagine => L-Aspartate. L-Asparagine + H2O <=> L-Aspartate + Ammonia (R00485, EC 3.5.1.1). Catalysed by L-asparaginase: ansA (PAJ_1427); L-asparaginase / beta-aspartyl-peptidase: ybiK (PAJ_0616).
L-Aspartate => Fumarate. L-Aspartate <=> Fumarate + Ammonia (R00490, EC 4.3.1.1). Catalysed by aspartate ammonia-lyase: aspA (PAJ_3546).
L-Aspartate <=> L-Asparagine. ATP + L-Aspartate + L-Glutamine + H2O <=> AMP + Diphosphate + L-Asparagine + L-Glutamate (R00578, EC 6.3.5.4). Catalysed by asparagine synthase (glutamine-hydrolysing): asnB (PAJ_0464), oxyD (PAJ_2519).
L-Aspartate => N6-(1,2-Dicarboxyethyl)-AMP. GTP + IMP + L-Aspartate <=> GDP + Orthophosphate + N6-(1,2-Dicarboxyethyl)-AMP (R01135, EC 6.3.4.4). Catalysed by adenylosuccinate synthase: purA (PAJ_2759).
N6-(1,2-Dicarboxyethyl)-AMP => Fumarate. N6-(1,2-Dicarboxyethyl)-AMP <=> Fumarate + AMP (R01083, EC 4.3.2.2). Catalysed by adenylosuccinate lyase: purB (PAJ_0858).
L-Aspartate => N-Carbamoyl-L-aspartate. Carbamoyl phosphate + L-Aspartate <=> Orthophosphate + N-Carbamoyl-L-aspartate (R01397, EC 2.1.3.2). Catalysed by aspartate carbamoyltransferase catalytic subunit: pyrB (PAJ_3636); aspartate carbamoyltransferase regulatory subunit: pyrI (PAJ_3635).
L-Aspartate => N-(L-Arginino)succinate. ATP + L-Citrulline + L-Aspartate <=> AMP + Diphosphate + N-(L-Arginino)succinate (R01954, EC 6.3.4.5). Catalysed by argininosuccinate synthase: argG (PAJ_3059).
N-(L-Arginino)succinate => Fumarate. N-(L-Arginino)succinate <=> Fumarate + L-Arginine (R01086, EC 4.3.2.1). Catalysed by argininosuccinate lyase: argH (PAJ_3058).

## Compounds on the reference map, across all species
Ammonia; Pyruvate; L-Glutamate; 2-Oxoglutarate; Oxaloacetate; L-Alanine; Succinate; L-Aspartate; L-Glutamine; Fumarate; L-Asparagine; Citrate; Carbamoyl phosphate; Succinate semialdehyde; 4-Aminobutanoate; D-Glucosamine 6-phosphate; D-Aspartate; N-Carbamoyl-L-aspartate; 2-Oxoglutaramate; N-Acetyl-L-aspartate; 2-Oxosuccinamate; 5-Phosphoribosylamine; N-(L-Arginino)succinate; N6-(1,2-Dicarboxyethyl)-AMP; (S)-1-Pyrroline-5-carboxylate; N-Acetylaspartylglutamate; beta-Citryl-L-glutamate; N-Acetylaspartylglutamylglutamate

## Related pathways
Glycolysis / Gluconeogenesis; Citrate cycle (TCA cycle); Arginine biosynthesis; Purine metabolism; Pyrimidine metabolism; Glycine, serine and threonine metabolism; Monobactam biosynthesis; Lysine biosynthesis; Arginine and proline metabolism; Histidine metabolism; beta-Alanine metabolism; Cyanoamino acid metabolism; D-Amino acid metabolism; Glutathione metabolism; Amino sugar and nucleotide sugar metabolism; Pyruvate metabolism; Glyoxylate and dicarboxylate metabolism; Butanoate metabolism; C5-Branched dibasic acid metabolism; Nicotinate and nicotinamide metabolism; Pantothenate and CoA biosynthesis; Porphyrin metabolism; Nitrogen metabolism
